GCA_010120595.1 (dienerlab/2026_strain_course): L-aspartate biosynthesis
Organism: an organism or community that the file does not name
7 reactions and 2 genes.

reaction | equation | compartment | EC | gene rule | PMID
L-Aspartate:2-oxoglutarate aminotransferase | 2-Oxoglutarate + L-Aspartate <-> L-Glutamate + Oxaloacetate | cytosol | 2.6.1.1, 2.6.1.57, 2.6.1.27 | CP038020_1_1385 or CP038020_1_433 | -
L-Phenylalanine:2-oxoglutarate aminotransferase | 2-Oxoglutarate + L-Phenylalanine <-> L-Glutamate + Phenylpyruvate | cytosol | 2.6.1.1, 2.6.1.57, 2.6.1.27 | CP038020_1_1385 or CP038020_1_433 | -
L-Tyrosine:2-oxoglutarate aminotransferase | 2-Oxoglutarate + L-Tyrosine <-> L-Glutamate + p-hydroxyphenylpyruvate | cytosol | 2.6.1.1, 2.6.1.57, 2.6.1.27 | CP038020_1_1385 or CP038020_1_433 | -
L-Cysteine:2-oxoglutarate aminotransferase | 2-Oxoglutarate + L-Cysteine <-> L-Glutamate + Mercaptopyruvate | cytosol | 2.6.1.1, 2.6.1.57, 2.6.1.27 | CP038020_1_1385 or CP038020_1_433 | -
L-Cysteate:2-oxoglutarate aminotransferase | 2-Oxoglutarate + L-Cysteate <-> L-Glutamate + 3-Sulfopyruvate | cytosol | 2.6.1.1, 2.6.1.57, 2.6.1.27 | CP038020_1_1385 or CP038020_1_433 | -
3-Sulfino-L-alanine:2-oxoglutarate aminotransferase | 2-Oxoglutarate + 3-Sulfinoalanine <-> L-Glutamate + 3-Sulfinopyruvate | cytosol | 2.6.1.1, 2.6.1.57, 2.6.1.27 | CP038020_1_1385 or CP038020_1_433 | -
L-erythro-4-Hydroxyglutamate:2-oxoglutarate aminotransferase | 2-Oxoglutarate + (2S,4R)-2-amino-4-hydroxypentanedioate <-> L-Glutamate + (2R)-2-hydroxy-4-oxopentanedioate | cytosol | 2.6.1.1, 2.6.1.57, 2.6.1.27 | CP038020_1_1385 or CP038020_1_433 | -

Genes: CP038020_1_1385, CP038020_1_433